I49 (AGStecher/OMM12-Resource): inosine 5'-phosphate degradation
Organism: Limosilactobacillus reuteri
28 reactions and 4 genes.

- H2O + AMP => Phosphate + Adenosine in the cytosol. Adenosine 5'-monophosphate phosphohydrolase (EC 3.1.3.5), encoded by QQR15034_1.
- Phosphate + Adenosine <=> Adenine + Ribose 1-phosphate in the cytosol. Adenosine:phosphate alpha-D-ribosyltransferase (EC 2.4.2.1), encoded by QQR15475_1.
- Phosphate + Deoxyadenosine <=> Adenine + deoxyribose-1-phosphate in the cytosol. Deoxyadenosine:orthophosphate ribosyltransferase (EC 2.4.2.1), encoded by QQR15475_1.
- Phosphate + Deoxyguanosine <=> Guanine + deoxyribose-1-phosphate in the cytosol. Deoxyguanosine:orthophosphate ribosyltransferase (EC 2.4.2.2, 2.4.2.4), encoded by QQR15475_1 or QQR15476_1.
- Phosphate + Guanosine <=> Ribose 1-phosphate + Guanine in the cytosol. guanosine:phosphate alpha-D-ribosyltransferase (EC 2.4.2.1), encoded by QQR15475_1.
- Phosphate + Inosine <=> Ribose 1-phosphate + HYXN in the cytosol. inosine:phosphate alpha-D-ribosyltransferase (EC 2.4.2.1), encoded by QQR15475_1.
- Phosphate + Deoxyinosine <=> deoxyribose-1-phosphate + HYXN in the cytosol. Deoxyinosine:orthophosphate ribosyltransferase (EC 2.4.2.2, 2.4.2.4), encoded by QQR15475_1 or QQR15476_1.
- Phosphate + Deoxyuridine <=> Uracil + deoxyribose-1-phosphate in the cytosol. deoxyuridine:orthophosphate 2-deoxy-D-ribosyltransferase (EC 2.4.2.2, 2.4.2.4), encoded by QQR15475_1 or QQR15476_1.
- Phosphate + Nebularine <=> Ribose 1-phosphate + Purine in the cytosol. purine-nucleoside:phosphate ribosyltransferase (EC 2.4.2.1), encoded by QQR15475_1.
- H2O + CMP => Phosphate + Cytidine in the cytosol. Cytidine-5'-monophosphate phosphohydrolase (EC 3.1.3.5), encoded by QQR15034_1.
- H2O + UMP => Phosphate + Uridine in the cytosol. Uridine 5'-monophosphate phosphohydrolase (EC 3.1.3.5), encoded by QQR15034_1.
- H2O + IMP => Phosphate + Inosine in the cytosol. Inosine 5'-monophosphate phosphohydrolase (EC 3.1.3.5), encoded by QQR15034_1.
- H2O + NAD + IMP <=> H+ + NADH + XMP in the cytosol. IMP:NAD+ oxidoreductase (EC 1.1.1.205, 1.2.1.14), encoded by QQR15473_1.
- H2O + XMP => Phosphate + Xanthosine in the cytosol. Xanthosine 5'-phosphate phosphohydrolase (EC 3.1.3.5), encoded by QQR15034_1.
- Phosphate + Xanthosine => Ribose 1-phosphate + XAN in the cytosol. Xanthosine:orthophosphate ribosyltransferase (EC 2.4.2.1), encoded by QQR15475_1.
- H2O + GMP => Phosphate + Guanosine in the cytosol. Guanosine 5'-monophosphate phosphohydrolase (EC 3.1.3.5), encoded by QQR15034_1.
- H2O + dTMP => Phosphate + Thymidine in the cytosol. Thymidylate 5'-phosphohydrolase (EC 3.1.3.5), encoded by QQR15034_1.
- H2O + dCMP => Phosphate + Deoxycytidine in the cytosol. 2'-Deoxycytidine 5'-monophosphate phosphohydrolase (EC 3.1.3.5), encoded by QQR15034_1.
- H2O + dGMP => Phosphate + Deoxyguanosine in the cytosol. 2'-Deoxyguanosine 5'-monophosphate phosphohydrolase (EC 3.1.3.5), encoded by QQR15034_1.
- H2O + dAMP => Phosphate + Deoxyadenosine in the cytosol. 2'-Deoxyadenosine 5'-monophosphate phosphohydrolase (EC 3.1.3.5), encoded by QQR15034_1.
- H2O + dUMP => Phosphate + Deoxyuridine in the cytosol. 2'-Deoxyuridine 5'-monophosphate phosphohydrolase (EC 3.1.3.5), encoded by QQR15034_1.
- H2O + Nicotinamide ribonucleotide => Phosphate + N-Ribosylnicotinamide in the cytosol. Nicotinamide ribonucleotide phosphohydrolase (EC 3.1.3.5), encoded by QQR15034_1.
- Phosphate + N-Ribosylnicotinamide => H+ + Ribose 1-phosphate + Nicotinamide in the cytosol. N-Ribosylnicotinamide:orthophosphate ribosyltransferase (EC 2.4.2.1), encoded by QQR15475_1.
- H2O + Nicotinate ribonucleotide => Phosphate + Nicotinate D-ribonucleoside in the cytosol. Nicotinate D-ribonucleotide phosphohydrolase (EC 3.1.3.5), encoded by QQR15034_1.
- Phosphate + Nicotinate D-ribonucleoside => H+ + Ribose 1-phosphate + Niacin in the cytosol. Nicotinate D-ribonucleoside:orthophosphate ribosyltransferase (EC 2.4.2.1), encoded by QQR15475_1.
- H2O + 5'-Ribonucleotide => Phosphate + H+ + Ribonucleoside in the cytosol. 5'-ribonucleotide phosphohydrolase (EC 3.1.3.5), encoded by QQR15034_1.
- H2O + dIMP => Phosphate + Deoxyinosine in the cytosol. 5'-nucleotidase (dIMP) (EC 3.1.3.5), encoded by QQR15034_1.
- H2O + NAD + 6-Thioinosine 5'-monophosphate <=> H+ + NADH + 6-Thioxanthine 5'-monophosphate in the cytosol. 6-thioinosine 5'-monophosphate:NAD+ oxidoreductase (EC 1.1.1.205, 1.2.1.14), encoded by QQR15473_1.